Mergem of draft translated to metanetx (mergem v1.1.0) (natJimenez/eukaryo_methods): 4-amino-2-methyl-5-diphosphomethylpyrimidine biosynthesis II
Organism: an organism or community that the file does not name
4 reactions and 6 genes.
The model file names no subsystems; reactions are grouped by the subsystem or pathway that their identifiers have in BiGG, VMH, KEGG or MetaCyc, so a group may be only a fragment of its pathway.

1. pyridoxine kinase
   ATP + pyridoxine => H+ + ADP + pyridoxine 5'-phosphate  (cytosol)
   Genes: gp_EGW__ONE____THREE____SEVEN____EIGHT____THREE______FOUR____SIX______ONE__ or gp_EGW__ZERO____NINE____ONE____FIVE____ONE______FOUR____SIX______ONE__

2. pyridoxine 5'-phosphate oxidase
   oxygen + pyridoxine 5'-phosphate => hydrogen peroxide + pyridoxal 5'-phosphate  (cytosol)
   Genes: gp_EGW__ZERO____FIVE____TWO____FIVE____NINE______FOUR____SIX______ONE__ or gp_EGW__ZERO____SIX____ONE____NINE____THREE______FOUR____SIX______ONE__

3. amidophosphoribosyltransferase
   5-phospho-β-D-ribosylamine + diphosphate + L-glutamate <=> 5-phospho-α-D-ribose 1-diphosphate + L-glutamine + H2O  (cytosol)
   Genes: gp_EGW__ZERO____FOUR____ZERO____THREE____FIVE______FOUR____SIX______ONE__ or gp_EGW__ZERO____SEVEN____EIGHT____TWO____EIGHT______FOUR____SIX______ONE__

4. pyridoxal kinase
   pyridoxal + ATP => pyridoxal 5'-phosphate + ADP + H+  (cytosol)
   Genes: gp_EGW__ONE____THREE____SEVEN____EIGHT____THREE______FOUR____SIX______ONE__ or gp_EGW__ZERO____NINE____ONE____FIVE____ONE______FOUR____SIX______ONE__

Genes: gp_EGW__ONE____THREE____SEVEN____EIGHT____THREE______FOUR____SIX______ONE__, gp_EGW__ZERO____NINE____ONE____FIVE____ONE______FOUR____SIX______ONE__, gp_EGW__ZERO____FIVE____TWO____FIVE____NINE______FOUR____SIX______ONE__, gp_EGW__ZERO____SIX____ONE____NINE____THREE______FOUR____SIX______ONE__, gp_EGW__ZERO____FOUR____ZERO____THREE____FIVE______FOUR____SIX______ONE__, gp_EGW__ZERO____SEVEN____EIGHT____TWO____EIGHT______FOUR____SIX______ONE__